A KEGG organism pathway
Organism: Pseudomonas sp. DTU12.3 (Prokaryotes > Bacteria > other Gammaproteobacteria > Pseudomonas)
Genes are placed on KEGG's reference pathway by orthology. The organism may not use every step.
Only part of this genome's gene assignments is listed here.

Interactions and regulation (reference wiring, genes placed by orthology):
  Key: -> activation, -| inhibition, => induced expression, =| repressed expression, --- binding, -+- dissociation, ..> indirect effect, -/- lost interaction, ... state change.
  Nitrogen is linked to ptsN (relation type not given)

Genes:
  ptsN (C2E19_05765): nitrogen PTS system EIIA component [K02806; EC 2.7.1.-]
  ptsP (C2E19_05430): multiphosphoryl transfer protein [K23993; EC 2.7.3.9, 2.7.1.202]

The pathway described above: Phosphotransferase system (PTS) - Pseudomonas sp. DTU12.3
KEGG pathway psdu02060
Class: Environmental Information Processing > Membrane transport
